Valine, leucine and isoleucine biosynthesis in Mitsuokella sp. oral taxon 131
Subsystem of 1321780.0 (lanl/friendlyNets), a genome-scale metabolic model of Mitsuokella sp. oral taxon 131. It holds 10 reactions and 11 genes.
The model file names no subsystems; reactions are grouped by the subsystem or pathway that their identifiers have in BiGG, VMH, KEGG or MetaCyc, so a group may be only a fragment of its pathway.

- H2O + Acetyl-CoA + 3-Methyl-2-oxobutanoate => 2-Isopropylmalate + CoA + H+ in the cytosol. acetyl-CoA:3-methyl-2-oxobutanoate C-acetyltransferase (thioester-hydrolysing, carboxymethyl-forming) (EC 2.3.3.13, 4.1.3.12), encoded by ERL25229.1.
- 2-Isopropylmalate <=> H2O + 2-Isopropylmaleate in the cytosol. 2-Isopropylmalate hydro-lyase (EC 4.2.1.33), encoded by (ERL05604.1 and ERL05603.1) or ERL05603.1 or ERL05604.1.
- 3-Isopropylmalate <=> 2-Isopropylmaleate + H2O in the cytosol. 3-Isopropylmalate hydro-lyase (EC 4.2.1.33), encoded by (ERL05604.1 and ERL05603.1) or ERL05603.1 or ERL05604.1.
- 2,3-Dihydroxy-3-methylvalerate + NADP <=> (R)-3-Hydroxy-3-methyl-2-oxopentanoate + NADPH + H+ in the cytosol. (R)-2,3-Dihydroxy-3-methylpentanoate:NADP+ oxidoreductase (isomerizing) (EC 1.1.1.86), encoded by ERL05602.1.
- NAD + 3-Isopropylmalate <=> 2-isopropyl-3-oxosuccinate + NADH + H+ in the cytosol. 3-Isopropylmalate:NAD+ oxidoreductase (EC 1.1.1.85), encoded by ERL05605.1.
- H+ + 2-isopropyl-3-oxosuccinate => CO2 + 4MOP in the cytosol. 2-Oxo-4-methyl-3-carboxypentanoate decarboxylation, no gene assigned.
- 2,3-Dihydroxy-3-methylvalerate => H2O + 3MOP in the cytosol. (R)-2,3-Dihydroxy-3-methylpentanoate hydro-lyase (EC 4.2.1.9), encoded by ERL05704.1.
- NADH + CO2 + 2-Oxobutyrate <=> D-erythro-3-Methylmalate + NAD in the cytosol. (2R,3S)-3-methylmalate:NAD+ oxidoreductase (EC 1.1.1.85), encoded by ERL05605.1.
- NADP + 2,3-Dihydroxy-isovalerate <=> 2-Oxo-3-hydroxyisovalerate + NADPH + H+ in the cytosol. (R)-2,3-Dihydroxy-3-methylbutanoate:NADP+ oxidoreductase (isomerizing) (EC 1.1.1.86), encoded by ERL05602.1.
- Pyruvate + H+ + 2-Oxobutyrate => 2-Aceto-2-hydroxybutanoate + CO2 in the cytosol. pyruvate:2-oxobutanoate acetaldehydetransferase (decarboxylating) (EC 2.2.1.6), encoded by ERL05601.1 or ERL03786.1 or ERL03785.1 or ERL05606.1 or ERL03830.1.

Genes: ERL25229.1, ERL05602.1, ERL05604.1, ERL05603.1, ERL05605.1, ERL05704.1, ERL05601.1, ERL03786.1, ERL03785.1, ERL05606.1, ERL03830.1